Phenylalanine, tyrosine and tryptophan biosynthesis in Gardnerella vaginalis
Subsystem of 2702.423 (emmamglass/bacterialvaginosis_interactions), a genome-scale metabolic model of Gardnerella vaginalis. It holds 14 reactions and 12 genes.
The model file names no subsystems; reactions are grouped by the subsystem or pathway that their identifiers have in BiGG, VMH, KEGG or MetaCyc, so a group may be only a fragment of its pathway.
Gene identifiers with a prefix, such as gvg:HMPREF0421_21122, appear to be sequence matches in KEGG and can belong to other species.

- Pretyrosine + H+ → H2O + CO2 + L-Phenylalanine in the cytosol. L-Arogenate hydro-lyase (decarboxylating) (EC 4.2.1.51, 4.2.1.91), encoded by gvg:HMPREF0421_21122 or vbr:A6E01_16510 or bbay:A4V04_08065.
- Shikimate + NADP ⇌ 3-Dehydroshikimate + NADPH + H+ in the cytosol. Shikimate 5-Dehydrogenase (EC 1.1.1.25, 1.1.1.282), encoded by gvg:HMPREF0421_20764.
- 5-Dehydroquinate ⇌ H2O + 3-Dehydroshikimate in the cytosol. 3-DEHYDROQUINATE-DEHYDRATASE-RXN (EC 4.2.1.10), encoded by gvg:HMPREF0421_21085.
- D-Erythrose4-phosphate + H2O + Phosphoenolpyruvate → DAHP + Phosphate in the cytosol. Dahpsyn-Rxn.N (EC 2.5.1.54, 4.1.2.15), encoded by gvg:HMPREF0421_20347.
- DAHP → 5-Dehydroquinate + Phosphate in the cytosol. 3-Dehydroquinate-Synthase-Rxn.D (EC 4.2.3.4), encoded by gvg:HMPREF0421_21086.
- Anthranilate + PRPP → N-5-phosphoribosyl-anthranilate + PPi + H+ in the cytosol. ANPRT (EC 2.4.2.18), encoded by daa:AKL17_1428.
- N-5-phosphoribosyl-anthranilate ⇌ 1-(2-carboxyphenylamino)-1-deoxyribulose 5-phosphate in the cytosol. N-(5-Phospho-beta-D-ribosyl)anthranilate ketol-isomerase (EC 5.3.1.24), no gene assigned.
- 1-(2-carboxyphenylamino)-1-deoxyribulose 5-phosphate + H+ → H2O + CO2 + Indoleglycerol phosphate in the cytosol. 1-(2-Carboxyphenylamino)-1-Deoxy-D-Ribulose-5-Phosphate Carboxy-Lyase(Cyclizing) (EC 4.1.1.48), no gene assigned.
- ATP + Shikimate ⇌ 3-phosphoshikimate + ADP + H+ in the cytosol. ATP:shikimate 3-phosphotransferase (EC 2.7.1.71), encoded by gvg:HMPREF0421_21086.
- Phosphoenolpyruvate + 3-phosphoshikimate → Phosphate + 5-O--1-Carboxyvinyl-3-phosphoshikimate in the cytosol. 3-Phosphoshikimate 1-Carboxyvinyltransferase (EC 2.5.1.19), encoded by gvg:HMPREF0421_20573.
- 5-O--1-Carboxyvinyl-3-phosphoshikimate → Phosphate + Chorismate in the cytosol. Chorismate Synthase (EC 4.2.3.5), encoded by gvg:HMPREF0421_21087.
- Chorismate → Prephenate in the cytosol. Chorismate Mutase (EC 5.4.99.5), encoded by gvg:HMPREF0421_20057 or gvg:HMPREF0421_21122.
- Prephenate + NAD → NADH + CO2 + p-hydroxyphenylpyruvate in the cytosol. Prephenate Dehydrogenase (EC 1.3.1.12), encoded by gvg:HMPREF0421_21121.
- H+ + Prephenate → H2O + CO2 + Phenylpyruvate in the cytosol. Prephenate Dehydratase (EC 4.2.1.51, 4.2.1.91), encoded by gvg:HMPREF0421_21122 or vbr:A6E01_16510 or bbay:A4V04_08065.

Genes: gvg:HMPREF0421_21087, gvg:HMPREF0421_21121, gvg:HMPREF0421_20057, gvg:HMPREF0421_21122, vbr:A6E01_16510, bbay:A4V04_08065, gvg:HMPREF0421_20764, gvg:HMPREF0421_20347, daa:AKL17_1428, gvg:HMPREF0421_21086, gvg:HMPREF0421_21085, gvg:HMPREF0421_20573